One subsystem of KBase model GCF_000444995.1, a genome-scale metabolic model of Paracoccus aminophilus JCM 7686: 26 reactions and 43 genes.
The model file names no subsystems; reactions are grouped by the subsystem or pathway that their identifiers have in BiGG, VMH, KEGG or MetaCyc, so a group may be only a fragment of its pathway.

1. trans-4-Hydroxy-L-proline 2-epimerase, EC 5.1.1.8
   trans-4-Hydroxy-L-proline ⇌ cis-4-Hydroxy-D-proline  (cytosol)
   Genes: JCM7686_RS21025

2. 1-Pyrroline-4-hydroxy-2-carboxylate aminohydrolase (decyclizing), EC 3.5.4.22
   NH3 + 2,5-Dioxopentanoate → H2O + H+ + 1-Pyrroline-4-hydroxy-2-carboxylate  (cytosol)
   Genes: JCM7686_RS20885

3. N2-Acetyl-L-ornithine:2-oxoglutarate aminotransferase, EC 2.6.1.11
   2-Oxoglutarate + N-Acetylornithine ⇌ L-Glutamate + 2-Acetamido-5-oxopentanoate  (cytosol)
   Genes: JCM7686_RS15485

4. ATP:L-glutamate 5-phosphotransferase, EC 2.7.2.11
   ATP + L-Glutamate ⇌ ADP + L-Glutamyl 5-phosphate  (cytosol)
   Genes: JCM7686_RS08100

5. L-glutamate-5-semialdehyde:NADP+ 5-oxidoreductase (phosphorylating), EC 1.2.1.41
   NADPH + H+ + L-Glutamyl 5-phosphate → NADP + Phosphate + L-Glutamate5-semialdehyde  (cytosol)
   Genes: JCM7686_RS03155

6. L-glutamate 5-semialdehyde dehydratase (spontaneous)
   L-Glutamate5-semialdehyde → H2O + H+ + 1-Pyrroline-5-carboxylate  (cytosol)

7. Proline dehydrogenase, EC 1.5.99.8
   FAD + L-Proline ⇌ FADH2 + 1-Pyrroline-5-carboxylate  (cytosol)
   Genes: JCM7686_RS07930

8. L-Proline:NADP+ 5-oxidoreductase, EC 1.5.1.2
   NADP + L-Proline ⇌ NADPH + 2 H+ + 1-Pyrroline-5-carboxylate  (cytosol)
   Genes: JCM7686_RS20825 and JCM7686_RS12415

9. L-Proline:NAD+ 5-oxidoreductase, EC 1.5.1.2
   NAD + L-Proline ⇌ NADH + 2 H+ + 1-Pyrroline-5-carboxylate  (cytosol)
   Genes: JCM7686_RS20825 and JCM7686_RS12415

10. L-Glutamate 5-semialdehyde:NAD+ oxidoreductase, EC 1.2.1.88, 1.5.1.12
   H2O + NAD + L-Glutamate5-semialdehyde → NADH + L-Glutamate + 2 H+  (cytosol)
   Genes: JCM7686_RS07930

11. Acetyl-CoA:L-glutamate N-acetyltransferase, EC 2.3.1.1
   Acetyl-CoA + L-Glutamate → CoA + H+ + N-Acetyl-L-glutamate  (cytosol)
   Genes: JCM7686_RS15175

12. N2-Acetyl-L-ornithine:L-glutamate N-acetyltransferase, EC 2.3.1.35
   L-Glutamate + N-Acetylornithine ⇌ Ornithine + N-Acetyl-L-glutamate  (cytosol)
   Genes: JCM7686_RS15175

13. L-ornithine carboxy-lyase (putrescine-forming), EC 4.1.1.17
   Ornithine + H+ → CO2 + Putrescine  (cytosol)
   Genes: JCM7686_RS19490

14. L-ornithine ammonia-lyase (cyclizing; L-proline-forming), EC 4.3.1.12
   Ornithine → NH3 + L-Proline  (cytosol)
   Genes: JCM7686_RS20275 and JCM7686_RS08195 and JCM7686_RS09085

15. N2-Acetyl-L-ornithine amidohydrolase, EC 3.5.1.14, 3.5.1.16
   H2O + N-Acetylornithine ⇌ Acetate + Ornithine  (cytosol)
   Genes: JCM7686_RS08470 and JCM7686_RS18535 and JCM7686_RS21445 and JCM7686_RS05160 and JCM7686_RS09130 and JCM7686_RS18560

16. Carbamoyl-phosphate:L-ornithine carbamoyltransferase, EC 2.1.3.3
   Ornithine + Carbamoylphosphate → Phosphate + H+ + Citrulline  (cytosol)
   Genes: JCM7686_RS15480

17. ATP:N-acetyl-L-glutamate 5-phosphotransferase, EC 2.7.2.8
   ATP + N-Acetyl-L-glutamate ⇌ ADP + n-acetylglutamyl-phosphate  (cytosol)
   Genes: JCM7686_RS14920

18. N-acetyl-L-glutamate-5-semialdehyde:NADP+ 5-oxidoreductase (phosphrylating), EC 1.2.1.38
   NADPH + H+ + n-acetylglutamyl-phosphate → NADP + Phosphate + 2-Acetamido-5-oxopentanoate  (cytosol)
   Genes: JCM7686_RS17185

19. 4-Guanidinobutanamide amidohydrolase, EC 3.5.1.4
   H2O + 4-Guanidinobutanamide → NH3 + 4-Guanidinobutanoate  (cytosol)
   Genes: JCM7686_RS15125

20. L-arginine carboxy-lyase (agmatine-forming), EC 4.1.1.19
   L-Arginine + H+ → CO2 + Agmatine  (cytosol)
   Genes: JCM7686_RS19490

21. Agmatine amidinohydrolase, EC 3.5.3.11
   H2O + Agmatine → Urea + Putrescine  (cytosol)
   Genes: JCM7686_RS20265

22. L-Arginine amidinohydrolase, EC 3.5.3.1
   H2O + L-Arginine → Ornithine + Urea  (cytosol)
   Genes: JCM7686_RS15515 and JCM7686_RS17020

23. trans-4-Hydroxy-L-proline:(acceptor) oxidoreductase, EC 1.5.-.-
   FAD + trans-4-Hydroxy-L-proline ⇌ FADH2 + 3-Hydroxy-L-1-pyrroline-5-carboxylate  (cytosol)
   Genes: JCM7686_RS07930

24. 4-Aminobutyraldehyde:NAD+ oxidoreductase, EC 1.2.1.3
   H2O + NADP + 4-Aminobutanal → NADPH + 2 H+ + GABA  (cytosol)
   Genes: JCM7686_RS06065 and JCM7686_RS08990 and JCM7686_RS21525 and JCM7686_RS05180 and JCM7686_RS08765 and JCM7686_RS17175 and JCM7686_RS03740 and JCM7686_RS14815 and JCM7686_RS11300 and JCM7686_RS08915 and JCM7686_RS16840 and JCM7686_RS17845 and JCM7686_RS10100 and JCM7686_RS02520

25. 4-aminobutanal:NAD+ 1-oxidoreductase, EC 1.2.1.-, 1.2.1.19, 1.2.1.3
   H2O + NAD + 4-Aminobutanal → NADH + 2 H+ + GABA  (cytosol)
   Genes: JCM7686_RS06065 and JCM7686_RS08990 and JCM7686_RS21525 and JCM7686_RS05180 and JCM7686_RS08765 and JCM7686_RS17175 and JCM7686_RS03740 and JCM7686_RS14815 and JCM7686_RS11300 and JCM7686_RS08915 and JCM7686_RS16840 and JCM7686_RS17845 and JCM7686_RS10100 and JCM7686_RS02520

26. Urea-1-carboxylate amidohydrolase, EC 3.5.1.54
   H2O + 3 H+ + Allophanate → 2 CO2 + 2 NH3  (cytosol)
   Genes: JCM7686_RS07130 and JCM7686_RS07135 and JCM7686_RS18585

Genes: JCM7686_RS21025, JCM7686_RS08100, JCM7686_RS15175, JCM7686_RS19490, JCM7686_RS20885, JCM7686_RS20275, JCM7686_RS08195, JCM7686_RS09085, JCM7686_RS07930, JCM7686_RS15485, JCM7686_RS15125, JCM7686_RS14920, JCM7686_RS15515, JCM7686_RS17020, JCM7686_RS20825, JCM7686_RS12415, JCM7686_RS08470, JCM7686_RS18535, JCM7686_RS21445, JCM7686_RS05160, JCM7686_RS09130, JCM7686_RS18560, JCM7686_RS20265, JCM7686_RS06065, JCM7686_RS08990, JCM7686_RS21525, JCM7686_RS05180, JCM7686_RS08765, JCM7686_RS17175, JCM7686_RS03740, JCM7686_RS14815, JCM7686_RS11300, JCM7686_RS08915, JCM7686_RS16840, JCM7686_RS17845, JCM7686_RS10100, JCM7686_RS02520, JCM7686_RS03155, JCM7686_RS17185, JCM7686_RS07130, JCM7686_RS07135, JCM7686_RS18585, JCM7686_RS15480

Subsystem: Arginine and proline metabolism